Cardiolipin Biosynthesis CL(i-13:0/i-17:0/25:0/25:0) (SMP0457038)

Organism: Homo sapiens
Category: Metabolite Pathway / Metabolic

Reactions among these elements:
1. Dihydroxyacetone phosphate + NADH => Glycerol 3-phosphate + NAD; enzyme: Glycerol-3-phosphate dehydrogenase [NAD(+)], cytoplasmic (GPD1)
2. Isotridecanoyl-CoA + Glycerol 3-phosphate => Coenzyme A + LysoPA(i-13:0/0:0); enzyme: Glycerol-3-phosphate acyltransferase (GPAM)
3. LysoPA(i-13:0/0:0) + Isoheptadecanoyl-CoA => PA(i-13:0/i-17:0) + Coenzyme A; enzyme: 1-Acyl-sn-glycerol-3-phosphate acyltransferase epsilon (AGPAT5)
4. Cytidine triphosphate + PA(i-13:0/i-17:0) => Pyrophosphate + CDP-DG(i-13:0/i-17:0); enzyme: Phosphatidate cytidylyltransferase 2 (CDS2)
5. CDP-DG(i-13:0/i-17:0) + Glycerol 3-phosphate => PGP(i-13:0/i-17:0) + Cytidine monophosphate; enzyme: CDP-diacylglycerol--glycerol-3-phosphate 3-phosphatidyltransferase, mitochondrial (PGS1)

Proteins:
Glycerol-3-phosphate dehydrogenase [NAD(+)], cytoplasmic (GPD1, P21695); 1-Acyl-sn-glycerol-3-phosphate acyltransferase epsilon (AGPAT5, Q9NUQ2); Phosphatidate cytidylyltransferase 2 (CDS2, O95674); CDP-diacylglycerol--glycerol-3-phosphate 3-phosphatidyltransferase, mitochondrial (PGS1, Q32NB8); Phosphatidylglycerophosphatase and protein-tyrosine phosphatase 1 (PTPMT1, Q8WUK0); Cardiolipin synthase (CRLS1, Q9UJA2); Glycerol-3-phosphate acyltransferase

Genes in the diagram:
GPAM

Metabolites:
CDP-DG(25:0/25:0); CDP-DG(i-13:0/i-17:0); Coenzyme A; Cytidine monophosphate; Cytidine triphosphate; Dihydroxyacetone phosphate; Glycerol 3-phosphate; Hydrogen Ion; Isoheptadecanoyl-CoA; Isotridecanoyl-CoA; LysoPA(i-13:0/0:0); NAD; NADH; PA(i-13:0/i-17:0); PG(16:0/16:0); PGP(i-13:0/i-17:0); Phosphate; Pyrophosphate; Water

Summary:
Cardiolipin (CL) is an important component of the inner mitochondrial membrane where it constitutes about 20% of the total lipid composition. It is essential for the optimal function of numerous enzymes that are involved in mitochondrial energy metabolism (Wikipedia). Cardiolipin biosynthesis occurs mainly in the mitochondria, but there also exists an alternative synthesis route for CDP-diacylglycerol that takes place in the endoplasmic reticulum. This second route may supplement this pathway. All membrane-localized enzymes are coloured dark green in the image. First, dihydroxyacetone phosphate (or glycerone phosphate) from glycolysis is used by the cytosolic enzyme glycerol-3-phosphate dehydrogenase [NAD(+)] to synthesize sn-glycerol 3-phosphate. Second, the mitochondrial outer membrane enzyme glycerol-3-phosphate acyltransferase esterifies an acyl-group to the sn-1 position of sn-glycerol 3-phosphate to form 1-acyl-sn-glycerol 3-phosphate (lysophosphatidic acid or LPA). Third, the enzyme 1-acyl-sn-glycerol-3-phosphate acyltransferase converts LPA into phosphatidic acid (PA or 1,2-diacyl-sn-glycerol 3-phosphate) by esterifying an acyl-group to the sn-2 position of the glycerol backbone. PA is then transferred to the inner mitochondrial membrane to continue cardiolipin synthesis. Fourth, magnesium-dependent phosphatidate cytidylyltransferase catalyzes the conversion of PA into CDP-diacylglycerol. Fifth, CDP-diacylglycerol--glycerol-3-phosphate 3-phosphatidyltransferase synthesizes phosphatidylglycerophosphate (PGP). Sixth, phosphatidylglycerophosphatase and protein-tyrosine phosphatase dephosphorylates PGP to form phosphatidylglycerol (PG). Last, cardiolipin synthase catalyzes the synthesis of cardiolipin by transferring a phosphatidyl group from a second CDP-diacylglycerol to PG. It requires a divalent metal cation cofactor.

References:
PMID 16678169, PMID 21173190, PMID 22409430, PMID 18238778, PMID 24549054, PMID 7772607, PMID 14702039, PMID 17974005